One subsystem of EMBL GEMs Rhizobium leguminosarum bv trifolii WSM2304, a genome-scale metabolic model of Rhizobium leguminosarum bv trifolii WSM2304: 14 reactions and 2 genes.
The model file names no subsystems; reactions are grouped by the subsystem or pathway that their identifiers have in BiGG, VMH, KEGG or MetaCyc, so a group may be only a fragment of its pathway.

1. DPHAPC100
   CoA + C10:0-Medium-chain length Polyhydroxyalkanoate. => (R)-Hydroxydecanoyl-CoA + Medium-chain length Polyhydroxyalkanoate growing.  (cytosol)
   Genes: WP_003590943.1

2. PHAPC100
   (R)-Hydroxydecanoyl-CoA + Medium-chain length Polyhydroxyalkanoate growing. => CoA + C10:0-Medium-chain length Polyhydroxyalkanoate.  (cytosol)
   Genes: WP_012557524.1

3. PHAPC120
   (R)-3-Hydroxydodecanoyl-CoA + Medium-chain length Polyhydroxyalkanoate growing. => CoA + C12:0-Medium-chain length Polyhydroxyalkanoate.  (cytosol)
   Genes: WP_012557524.1

4. DPHAPC120
   CoA + C12:0-Medium-chain length Polyhydroxyalkanoate. => (R)-3-Hydroxydodecanoyl-CoA + Medium-chain length Polyhydroxyalkanoate growing.  (cytosol)
   Genes: WP_003590943.1

5. PHAPC121
   (R)-Hydroxydodecanoyl-5-en-CoA + Medium-chain length Polyhydroxyalkanoate growing. => CoA + C12:1-Medium-chain length Polyhydroxyalkanoate.  (cytosol)
   Genes: WP_012557524.1

6. DPHAPC121
   CoA + C12:1-Medium-chain length Polyhydroxyalkanoate. => (R)-Hydroxydodecanoyl-5-en-CoA + Medium-chain length Polyhydroxyalkanoate growing.  (cytosol)
   Genes: WP_003590943.1

7. PHAPC140
   (R)-3-hydroxytetradecanoyl-coa + Medium-chain length Polyhydroxyalkanoate growing. => CoA + C14:0-Medium-chain length Polyhydroxyalkanoate.  (cytosol)
   Genes: WP_012557524.1

8. DPHAPC140
   CoA + C14:0-Medium-chain length Polyhydroxyalkanoate. => (R)-3-hydroxytetradecanoyl-coa + Medium-chain length Polyhydroxyalkanoate growing.  (cytosol)
   Genes: WP_003590943.1

9. PHAPC141
   (R)-3-hydroxy-cis-myristol-7-eoyl-CoA + Medium-chain length Polyhydroxyalkanoate growing. => CoA + C14:1-Medium-chain length Polyhydroxyalkanoate.  (cytosol)
   Genes: WP_012557524.1

10. DPHAPC141
   CoA + C14:1-Medium-chain length Polyhydroxyalkanoate. => (R)-3-hydroxy-cis-myristol-7-eoyl-CoA + Medium-chain length Polyhydroxyalkanoate growing.  (cytosol)
   Genes: WP_003590943.1

11. PHAPC60
   (R)-Hydroxyhexanoyl-CoA + Medium-chain length Polyhydroxyalkanoate growing. => CoA + C6:0-Medium-chain length Polyhydroxyalkanoate  (cytosol)
   Genes: WP_012557524.1

12. DPHAPC60
   CoA + C6:0-Medium-chain length Polyhydroxyalkanoate => (R)-Hydroxyhexanoyl-CoA + Medium-chain length Polyhydroxyalkanoate growing.  (cytosol)
   Genes: WP_003590943.1

13. PHAPC80
   (R)-Hydroxyoctanoyl-CoA + Medium-chain length Polyhydroxyalkanoate growing. => CoA + C8:0-Medium-chain length Polyhydroxyalkanoate.  (cytosol)
   Genes: WP_012557524.1

14. DPHAPC80
   CoA + C8:0-Medium-chain length Polyhydroxyalkanoate. => (R)-Hydroxyoctanoyl-CoA + Medium-chain length Polyhydroxyalkanoate growing.  (cytosol)
   Genes: WP_003590943.1

Subsystem: PHAs Metabolism